A KEGG organism pathway
Organism: Babesia bovis (Eukaryotes > Protists > Alveolates > Apicomplexans)
The steps and any description are KEGG's general ones. This genome's genes are matched to them by orthology.

[Reaction sequence 1]
Step 1: beta-D-Glucose 6-phosphate <=> D-Glucono-1,5-lactone 6-phosphate. beta-D-Glucose 6-phosphate + NADP+ <=> D-Glucono-1,5-lactone 6-phosphate + NADPH + H+ (R02736, EC 1.1.1.363, 1.1.1.49). Catalysed by glucose-6-phosphate 1-dehydrogenase: BBOV_IV001600. Alternatively: beta-D-Glucose 6-phosphate + NAD+ <=> D-Glucono-1,5-lactone 6-phosphate + NADH + H+ (R10907, EC 1.1.1.363). Catalysed by glucose-6-phosphate 1-dehydrogenase: BBOV_IV001600.
Step 2: D-Glucono-1,5-lactone 6-phosphate <=> 6-Phospho-D-gluconate. D-Glucono-1,5-lactone 6-phosphate + H2O <=> 6-Phospho-D-gluconate (R02035, EC 3.1.1.31). Catalysed by 6-phosphogluconolactonase: BBOV_IV001600.
Step 3: 6-Phospho-D-gluconate <=> D-Ribulose 5-phosphate. 6-Phospho-D-gluconate + NADP+ <=> D-Ribulose 5-phosphate + CO2 + NADPH + H+ (R01528, EC 1.1.1.44). Catalysed by 6-phosphogluconate dehydrogenase: BBOV_IV004060. Alternatively: 6-Phospho-D-gluconate + NAD+ <=> D-Ribulose 5-phosphate + CO2 + NADH + H+ (R10221, EC 1.1.1.343). Catalysed by 6-phosphogluconate dehydrogenase: BBOV_IV004060.

[Reaction sequence 2 (genes listed for only part of it)]
Step 1: beta-D-Glucose 6-phosphate <=> D-Glucono-1,5-lactone 6-phosphate. Reaction R02736 (BBOV_IV001600), as in step 1 of reaction sequence 1. Alternatively: Reaction R10907 (BBOV_IV001600), as in step 1 of reaction sequence 1.
Step 2: D-Glucono-1,5-lactone 6-phosphate <=> 6-Phospho-D-gluconate. Reaction R02035 (BBOV_IV001600), as in step 2 of reaction sequence 1.
Step 3: 6-Phospho-D-gluconate <=> D-Ribulose 5-phosphate. Reaction R01528 (BBOV_IV004060), as in step 3 of reaction sequence 1. Alternatively: Reaction R10221 (BBOV_IV004060), as in step 3 of reaction sequence 1.
Step 4: D-Ribulose 5-phosphate <=> D-Xylulose 5-phosphate. Reaction R01529. No gene is listed for this step.
Step 5: From the product of step 3: D-Ribulose 5-phosphate <=> D-Ribose 5-phosphate. D-Ribose 5-phosphate <=> D-Ribulose 5-phosphate (R01056, EC 5.3.1.6). Catalysed by ribose 5-phosphate isomerase A: BBOV_III002460.
Step 6: D-Ribose 5-phosphate + D-Xylulose 5-phosphate <=> Sedoheptulose 7-phosphate + D-Glyceraldehyde 3-phosphate. Reaction R01641. No gene is listed for this step.
Step 7: Sedoheptulose 7-phosphate + D-Glyceraldehyde 3-phosphate <=> D-Erythrose 4-phosphate + D-Fructose 6-phosphate. Reaction R08575. No gene is listed for this step.
Step 8: D-Erythrose 4-phosphate + D-Xylulose 5-phosphate <=> D-Fructose 6-phosphate + D-Glyceraldehyde 3-phosphate. Reaction R01067. No gene is listed for this step.
Step 9: D-Fructose 6-phosphate <=> alpha-D-Glucose 6-phosphate. alpha-D-Glucose 6-phosphate <=> D-Fructose 6-phosphate (R13199, EC 5.3.1.9). Catalysed by glucose-6-phosphate isomerase: BBOV_II000240.
Step 10: alpha-D-Glucose 6-phosphate <=> beta-D-Glucose 6-phosphate (R02739, EC 5.3.1.9). Catalysed by glucose-6-phosphate isomerase: BBOV_II000240.

[Reaction sequence 3]
Step 1: Phosphoenolpyruvate <=> Oxaloacetate. Orthophosphate + Oxaloacetate <=> H2O + Phosphoenolpyruvate + CO2 (R00345, EC 4.1.1.31). Catalysed by phosphoenolpyruvate carboxylase: BBOV_II002090.
Step 2: Oxaloacetate <=> L-Aspartate. L-Aspartate + 2-Oxoglutarate <=> Oxaloacetate + L-Glutamate (R00355, EC 2.6.1.1). Catalysed by aspartate aminotransferase, cytoplasmic: BBOV_III010960.
Step 3: L-Aspartate <=> Oxaloacetate. Reaction R00355 (BBOV_III010960), as in step 2 of reaction sequence 3.
Step 4: Oxaloacetate <=> Phosphoenolpyruvate. ATP + Oxaloacetate <=> ADP + Phosphoenolpyruvate + CO2 (R00341, EC 4.1.1.49). Catalysed by phosphoenolpyruvate carboxykinase (ATP): BBOV_I003550.

[Further reactions]
* Succinate <=> Fumarate. Quinone + Succinate <=> Hydroquinone + Fumarate (R02164, EC 1.3.5.1). Catalysed by succinate dehydrogenase (ubiquinone) flavoprotein subunit: BBOV_IV007210; succinate dehydrogenase (ubiquinone) iron-sulfur subunit: BBOV_IV005280.
* Fumarate <=> (S)-Malate. (S)-Malate <=> Fumarate + H2O (R01082, EC 4.2.1.2). Catalysed by fumarate hydratase, class I: BBOV_I002540.
* Acetoacetyl-CoA <=> Acetyl-CoA. 2 Acetyl-CoA <=> CoA + Acetoacetyl-CoA (R00238, EC 2.3.1.9). Catalysed by acetyl-CoA C-acetyltransferase: BBOV_I002980.
* 2-Oxoglutarate <=> Isocitrate. Isocitrate + NADP+ <=> 2-Oxoglutarate + CO2 + NADPH + H+ (R00267, EC 1.1.1.42). Catalysed by isocitrate dehydrogenase: BBOV_III007260.
* Isocitrate <=> cis-Aconitate. Isocitrate <=> cis-Aconitate + H2O (R01900, EC 4.2.1.3). Catalysed by aconitate hydratase: BBOV_III011790.
* cis-Aconitate <=> Citrate. Citrate <=> cis-Aconitate + H2O (R01325, EC 4.2.1.3). Catalysed by aconitate hydratase: BBOV_III011790.
* Oxaloacetate + Acetyl-CoA <=> Citrate. Citrate + CoA <=> Acetyl-CoA + H2O + Oxaloacetate (R00351, EC 2.3.3.1). Catalysed by citrate synthase: BBOV_II006920.
* Isocitrate <=> Oxalosuccinate. Isocitrate + NADP+ <=> Oxalosuccinate + NADPH + H+ (R01899, EC 1.1.1.42). Catalysed by isocitrate dehydrogenase: BBOV_III007260.
* Oxalosuccinate <=> 2-Oxoglutarate. Oxalosuccinate <=> 2-Oxoglutarate + CO2 (R00268, EC 1.1.1.42). Catalysed by isocitrate dehydrogenase: BBOV_III007260.
* 2-Oxoglutarate <=> L-Glutamate. L-Glutamate + NADP+ + H2O <=> 2-Oxoglutarate + Ammonia + NADPH + H+ (R00248, EC 1.4.1.4). Catalysed by glutamate dehydrogenase (NADP+): BBOV_IV010390.
* 3-Phospho-D-glycerate <=> 3-Phospho-D-glyceroyl phosphate. ATP + 3-Phospho-D-glycerate <=> ADP + 3-Phospho-D-glyceroyl phosphate (R01512, EC 2.7.2.3). Catalysed by phosphoglycerate kinase: BBOV_IV008070.
* 3-Phospho-D-glyceroyl phosphate <=> D-Glyceraldehyde 3-phosphate. D-Glyceraldehyde 3-phosphate + Orthophosphate + NAD+ <=> 3-Phospho-D-glyceroyl phosphate + NADH + H+ (R01061, EC 1.2.1.12). Catalysed by glyceraldehyde 3-phosphate dehydrogenase (phosphorylating): BBOV_II002540.
* D-Glyceraldehyde 3-phosphate <=> Glycerone phosphate (R01015, EC 5.3.1.1). Catalysed by triosephosphate isomerase (TIM): BBOV_II001220.
* D-Glyceraldehyde 3-phosphate + Glycerone phosphate <=> D-Fructose 1,6-bisphosphate. D-Fructose 1,6-bisphosphate <=> Glycerone phosphate + D-Glyceraldehyde 3-phosphate (R01068, EC 4.1.2.13). Catalysed by fructose-bisphosphate aldolase, class I: BBOV_IV000790.
* D-Erythrose 4-phosphate + Glycerone phosphate <=> Sedoheptulose 1,7-bisphosphate. Sedoheptulose 1,7-bisphosphate <=> Glycerone phosphate + D-Erythrose 4-phosphate (R01829, EC 4.1.2.13). Catalysed by fructose-bisphosphate aldolase, class I: BBOV_IV000790.
* Glycine <=> L-Serine. 5,10-Methylenetetrahydrofolate + Glycine + H2O <=> Tetrahydrofolate + L-Serine (R00945, EC 2.1.2.1). Catalysed by glycine hydroxymethyltransferase: BBOV_IV005840.
* 2-Phospho-D-glycerate <=> Phosphoenolpyruvate. 2-Phospho-D-glycerate <=> Phosphoenolpyruvate + H2O (R00658, EC 4.2.1.11). Catalysed by enolase 1/2/3: BBOV_III007950.
* Acetate <=> Acetyl-CoA. ATP + Acetate + CoA <=> AMP + Diphosphate + Acetyl-CoA (R00235, EC 6.2.1.1). Catalysed by acetyl-CoA synthetase: BBOV_II003630.
* D-Fructose 6-phosphate <=> D-Fructose 1,6-bisphosphate. ATP + D-Fructose 6-phosphate <=> ADP + D-Fructose 1,6-bisphosphate (R00756, EC 2.7.1.11). Catalysed by 6-phosphofructokinase: BBOV_II006170.
* (S)-Malate <=> Oxaloacetate. (S)-Malate + Quinone <=> Oxaloacetate + Hydroquinone (R00361, EC 1.1.5.4). Catalysed by malate dehydrogenase (quinone): BBOV_III000580.
* Succinate <=> Succinyl-CoA. ITP + Succinate + CoA <=> IDP + Orthophosphate + Succinyl-CoA (R00727, EC 6.2.1.4). Catalysed by succinyl-CoA synthetase alpha subunit: BBOV_III007780; succinyl-CoA synthetase beta subunit: BBOV_IV010490.
* Pyruvate <=> Phosphoenolpyruvate. ATP + Pyruvate <=> ADP + Phosphoenolpyruvate (R00200, EC 2.7.1.40). Catalysed by pyruvate kinase: BBOV_III007000, BBOV_III010130.
* Pyruvate <=> Acetyl-CoA. Pyruvate + CoA + NAD+ <=> Acetyl-CoA + CO2 + NADH + H+ (R00209, EC 1.2.1.104). Catalysed by dihydrolipoyl dehydrogenase: BBOV_IV007190.
* L-Glutamate <=> 2-Oxoglutarate. L-Glutamate + NAD+ + H2O <=> 2-Oxoglutarate + Ammonia + NADH + H+ (R00243, EC 1.4.1.2). Catalysed by glutamate dehydrogenase: BBOV_III009680.
* 2-Oxoglutarate <=> Succinyl-CoA. 2-Oxoglutarate + CoA + NAD+ <=> Succinyl-CoA + CO2 + NADH + H+ (R08549, EC 1.2.1.105). Catalysed by 2-oxoglutarate dehydrogenase E1 component: BBOV_I002070; dihydrolipoyl dehydrogenase: BBOV_IV007190; 2-oxoglutarate dehydrogenase E2 component (dihydrolipoamide succinyltransferase): BBOV_IV004840.
* L-Glutamate <=> L-Glutamyl-tRNA(Glu). tRNA(Glu) + L-Glutamate + ATP <=> L-Glutamyl-tRNA(Glu) + Diphosphate + AMP (R05578, EC 6.1.1.17). Catalysed by glutamyl-tRNA synthetase: BBOV_III011840, BBOV_IV010640.
* 5-Aminolevulinate <=> Porphobilinogen. 2 5-Aminolevulinate <=> Porphobilinogen + 2 H2O (R00036, EC 4.2.1.24). Catalysed by porphobilinogen synthase: BBOV_II001120.
* D-Ribose 5-phosphate <=> 5-Phospho-alpha-D-ribose 1-diphosphate. ATP + D-Ribose 5-phosphate <=> AMP + 5-Phospho-alpha-D-ribose 1-diphosphate (R01049, EC 2.7.6.1). Catalysed by ribose-phosphate pyrophosphokinase: BBOV_IV008060.
* L-Serine <=> 5,10-Methylenetetrahydromethanopterin. L-Serine + 5,6,7,8-Tetrahydromethanopterin <=> 5,10-Methylenetetrahydromethanopterin + Glycine + H2O (R09099, EC 2.1.2.1). Catalysed by glycine hydroxymethyltransferase: BBOV_IV005840.
* 2-Phospho-D-glycerate <=> 3-Phospho-D-glycerate (R01518, EC 5.4.2.11). Catalysed by 2,3-bisphosphoglycerate-dependent phosphoglycerate mutase: BBOV_III007860.
* alpha-D-Glucose 6-phosphate <=> beta-D-Fructose 6-phosphate (R02740, EC 5.3.1.9). Catalysed by glucose-6-phosphate isomerase: BBOV_II000240.
* D-Fructose 1-phosphate <=> Glycerone phosphate. D-Fructose 1-phosphate <=> Glycerone phosphate + D-Glyceraldehyde (R02568, EC 4.1.2.13). Catalysed by fructose-bisphosphate aldolase, class I: BBOV_IV000790.
* beta-D-Glucose <=> beta-D-Glucose 6-phosphate. ATP + beta-D-Glucose <=> ADP + beta-D-Glucose 6-phosphate (R01600, EC 2.7.1.1). Catalysed by hexokinase: BBOV_I000860.
* alpha-D-Glucose <=> alpha-D-Glucose 6-phosphate. ATP + alpha-D-Glucose <=> ADP + alpha-D-Glucose 6-phosphate (R01786, EC 2.7.1.1). Catalysed by hexokinase: BBOV_I000860.
* Benzoyl phosphate <=> Benzoate. Benzoyl phosphate + H2O <=> Benzoate + Orthophosphate (R01421, EC 3.6.1.7). Catalysed by acylphosphatase: BBOV_IV011650.

Name of this pathway: Microbial metabolism in diverse environments - Babesia bovis
KEGG pathway bbo01120
Class: Pathway map

[Modules complete in this genome]
* Pentose phosphate pathway, oxidative phase, glucose-6P => ribulose-5P (M00006)
